P2_E9 (Mvgnu/glyclact): Tyrosine, Tryptophan, and Phenylalanine Metabolism
Organism: an organism or community that the file does not name
21 reactions and 26 genes.
The model file names no subsystems; reactions are grouped by the subsystem or pathway that their identifiers have in BiGG, VMH, KEGG or MetaCyc, so a group may be only a fragment of its pathway.

reaction | equation | compartment | EC | gene rule | PMID
ALDD20y: Aldehyde dehydrogenase  indole 3 acetaldehyde  NADP | H2O + Indole 3 acetaldehyde + Nicotinamide adenine dinucleotide phosphate → 2 H+ + Indole 3 acetate + Nicotinamide adenine dinucleotide phosphate - reduced | cytosol | 1.2.1.5 | OECLPOMC_02320 | -
DDPA: 3-deoxy-D-arabino-heptulosonate 7-phosphate synthetase | D-Erythrose 4-phosphate + H2O + Phosphoenolpyruvate → 2-Dehydro-3-deoxy-D-arabino-heptonate 7-phosphate + Phosphate | cytosol | 2.5.1.54 | OECLPOMC_02359 | -
DHQS: 3-dehydroquinate synthase | 2-Dehydro-3-deoxy-D-arabino-heptonate 7-phosphate → 3-Dehydroquinate + Phosphate | cytosol | 4.2.3.4 | OECLPOMC_01813 | -
DHQTi: 3-dehydroquinate dehydratase, irreversible | 3-Dehydroquinate → 3-Dehydroshikimate + H2O | cytosol | 4.2.1.10 | OECLPOMC_00808 or OECLPOMC_01207 | -
SHK3Dr: Shikimate dehydrogenase | 3-Dehydroshikimate + H+ + Nicotinamide adenine dinucleotide phosphate - reduced ⇌ Nicotinamide adenine dinucleotide phosphate + Shikimate | cytosol | 1.1.1.25, 1.1.1.282 | OECLPOMC_01203 or OECLPOMC_01810 | -
SHKK: Shikimate kinase | ATP + Shikimate → ADP + H+ + Shikimate 5-phosphate | cytosol | 2.7.1.71 | OECLPOMC_01812 | -
PSCVT: 3-phosphoshikimate 1-carboxyvinyltransferase | Phosphoenolpyruvate + Shikimate 5-phosphate ⇌ 5-O-(1-Carboxyvinyl)-3-phosphoshikimate + Phosphate | cytosol | 2.5.1.19 | OECLPOMC_00089 | -
CHORS: Chorismate synthase | 5-O-(1-Carboxyvinyl)-3-phosphoshikimate → Chorismate + Phosphate | cytosol | 4.2.3.5 | OECLPOMC_01811 | -
ANS: Anthranilate synthase | Chorismate + L-Glutamine → Anthranilate + L-Glutamate + H+ + Pyruvate | cytosol | 4.1.3.27 | OECLPOMC_01729 or OECLPOMC_02214 or (OECLPOMC_01569 and OECLPOMC_01729) | -
ANPRT: Anthranilate phosphoribosyltransferase | Anthranilate + 5-Phospho-alpha-D-ribose 1-diphosphate → Diphosphate + N-(5-Phospho-D-ribosyl)anthranilate | cytosol | 2.4.2.18 | OECLPOMC_02108 | -
PRAIi: Phosphoribosylanthranilate isomerase (irreversible) | N-(5-Phospho-D-ribosyl)anthranilate → 1-(2-Carboxyphenylamino)-1-deoxy-D-ribulose 5-phosphate | cytosol | 5.3.1.24 | OECLPOMC_00146 or OECLPOMC_02111 | -
IGPS: Indole-3-glycerol-phosphate synthase | 1-(2-Carboxyphenylamino)-1-deoxy-D-ribulose 5-phosphate + H+ → C'-(3-Indolyl)-glycerol 3-phosphate + CO2 + H2O | cytosol | 4.1.1.48 | OECLPOMC_02111 or OECLPOMC_02211 | -
TRPS1: Tryptophan synthase (indoleglycerol phosphate) | C'-(3-Indolyl)-glycerol 3-phosphate + L-Serine → Glyceraldehyde 3-phosphate + H2O + L-Tryptophan | cytosol | 4.2.1.20 | OECLPOMC_02224 or (OECLPOMC_02209 and OECLPOMC_02210) | -
TRPS3: Tryptophan synthase (indoleglycerol phosphate) | C'-(3-Indolyl)-glycerol 3-phosphate → Glyceraldehyde 3-phosphate + Indole | cytosol | 4.1.2.8, 4.2.1.20 | OECLPOMC_02224 or (OECLPOMC_02209 and OECLPOMC_02210) | -
TRPS2: Tryptophan synthase (indole) | Indole + L-Serine → H2O + L-Tryptophan | cytosol | 4.2.1.122, 4.2.1.20 | OECLPOMC_02224 or (OECLPOMC_02209 and OECLPOMC_02210) | -
PHETA1: Phenylalanine transaminase | 2-Oxoglutarate + L-Phenylalanine ⇌ L-Glutamate + Phenylpyruvate | cytosol | 2.6.1.1, 2.6.1.5, 2.6.1.57, 2.6.1.9 | OECLPOMC_00500 or OECLPOMC_00915 or OECLPOMC_01420 | -
TYRTA: Tyrosine transaminase | 2-Oxoglutarate + L-Tyrosine ⇌ 3-(4-Hydroxyphenyl)pyruvate + L-Glutamate | cytosol | 2.6.1.1, 2.6.1.5, 2.6.1.57, 2.6.1.9 | OECLPOMC_00500 or OECLPOMC_00915 or OECLPOMC_01420 | -
TYRTAi: Tyrosine transaminase  irreversible | 3-(4-Hydroxyphenyl)pyruvate + L-Glutamate → 2-Oxoglutarate + L-Tyrosine | cytosol | 2.6.1.1, 2.6.1.5, 2.6.1.57, 2.6.1.9 | OECLPOMC_00500 | -
CHORM: Chorismate mutase | Chorismate → Prephenate | cytosol | 5.4.99.5 | OECLPOMC_01043 | -
PPND: Prephenate dehydrogenase | Nicotinamide adenine dinucleotide + Prephenate → 3-(4-Hydroxyphenyl)pyruvate + CO2 + Nicotinamide adenine dinucleotide - reduced | cytosol | 1.3.1.12 | OECLPOMC_01043 or OECLPOMC_02364 | -
PPNDH: Prephenate dehydratase | H+ + Prephenate → CO2 + H2O + Phenylpyruvate | cytosol | 4.2.1.51, 4.2.1.91 | OECLPOMC_01166 | -